blankName (JBiaggi/GECKO): Valine, leucine and isoleucine biosynthesis
Organism: Yarrowia lipolytica CLIB122
31 reactions and 13 genes.

reaction | equation | compartment | EC | gene rule | PMID
valine transaminase | L-valine + 2-oxoglutarate + 0.0095703 prot_Q6CAN4 → L-glutamate + 3-methyl-2-oxobutanoate | cytoplasm | - | YALI0D01265g | - Closed in the default model.
2-isopropylmalate synthase | H2O + 3-methyl-2-oxobutanoate + acetyl-CoA + 1.28896 prot_Q6CFF6 → H+_p+1 + 2-isopropylmalate + coenzyme A | cytoplasm | - | YALI0B07447g | -
2-oxo-4-methyl-3-carboxypentanoate decarboxylation | H+_p+1 + (2S)-2-isopropyl-3-oxosuccinate + 39.9625 prot_Q6CAN4 → 4-methyl-2-oxopentanoate + carbon dioxide | cytoplasm | - | YALI0D01265g | - Closed in the default model.
2-isopropylmalate hydratase (reversible) | 2-isopropylmalate + 3.12666 prot_Q6CG29 → H2O + 2-isopropylmaleic acid | cytoplasm | - | YALI0B01364g | -
2-isopropylmalate hydratase | H2O + 2-isopropylmaleic acid + 0.313507 prot_Q6CG29 → 2-isopropylmalate | cytoplasm | - | YALI0B01364g | -
3-isopropylmalate dehydratase (reversible) | H2O + 2-isopropylmaleic acid + 0.313507 prot_Q6CG29 → (2R,3S)-3-isopropylmalate | cytoplasm | - | YALI0B01364g | -
3-isopropylmalate dehydratase | (2R,3S)-3-isopropylmalate + 1.43323 prot_Q6CG29 → H2O + 2-isopropylmaleic acid | cytoplasm | - | YALI0B01364g | -
3-isopropylmalate dehydrogenase | (2R,3S)-3-isopropylmalate + NAD + 0.301104 prot_P18120 → H+_p+1 + NADH + (2S)-2-isopropyl-3-oxosuccinate | cytoplasm | - | YALI0C00407g | -
valyl-tRNA synthetase | L-valine + tRNA(Val) + ATP + 0.655356 prot_Q6C109 → Val-tRNA(Val)_C20H30N6O11PR(C5H8O6PR)n + diphosphate + AMP | cytoplasm | - | YALI0F20218g | -
dihydroxy-acid dehydratase (2,3-dihydroxy-3-methylbutanoate) | (R)-2,3-dihydroxy-3-methylbutanoate [mitochondrion] + 8.53541 prot_Q6CAY2 [cytoplasm] → H2O [mitochondrion] + 3-methyl-2-oxobutanoate [mitochondrion] | several | - | YALI0C23408g | -
valine transaminase, mitochondiral (reversible) | L-glutamate [mitochondrion] + 3-methyl-2-oxobutanoate [mitochondrion] + 0.0110036 prot_Q6CAN4 [cytoplasm] → L-valine [mitochondrion] + 2-oxoglutarate [mitochondrion] | several | - | YALI0D01265g | -
valine transaminase, mitochondiral | L-valine [mitochondrion] + 2-oxoglutarate [mitochondrion] + 0.0095703 prot_Q6CAN4 [cytoplasm] → L-glutamate [mitochondrion] + 3-methyl-2-oxobutanoate [mitochondrion] | several | - | YALI0D01265g | -
isoleucine transaminase (reversible) | L-glutamate [mitochondrion] + (S)-3-methyl-2-oxopentanoate [mitochondrion] + 0.0110036 prot_Q6CAN4 [cytoplasm] → 2-oxoglutarate [mitochondrion] + L-isoleucine [mitochondrion] | several | - | YALI0D01265g | -
isoleucine transaminase | 2-oxoglutarate [mitochondrion] + L-isoleucine [mitochondrion] + 0.0110036 prot_Q6CAN4 [cytoplasm] → L-glutamate [mitochondrion] + (S)-3-methyl-2-oxopentanoate [mitochondrion] | several | - | YALI0D01265g | -
leucine transaminase (reversible) | L-glutamate [mitochondrion] + 4-methyl-2-oxopentanoate [mitochondrion] + 0.0110036 prot_Q6CAN4 [cytoplasm] → 2-oxoglutarate [mitochondrion] + L-leucine [mitochondrion] | several | - | YALI0D01265g | -
leucine transaminase | 2-oxoglutarate [mitochondrion] + L-leucine [mitochondrion] + 0.0131725 prot_Q6CAN4 [cytoplasm] → L-glutamate [mitochondrion] + 4-methyl-2-oxopentanoate [mitochondrion] | several | - | YALI0D01265g | -
leucyl-tRNA synthetase | ATP [mitochondrion] + L-leucine [mitochondrion] + tRNA(Leu), mitchondrial [mitochondrion] + 0.676741 prot_Q6C363 [cytoplasm] → diphosphate [mitochondrion] + AMP [mitochondrion] + Leu-tRNA(Leu)_C21H32N6O11PR(C5H8O6PR)n [mitochondrion] | several | - | YALI0F02299g | -
isoleucyl-tRNA synthetase | ATP [mitochondrion] + L-isoleucine [mitochondrion] + tRNA(Ile), mitchondrial [mitochondrion] + 0.375238 prot_Q6CCB9 [cytoplasm] → diphosphate [mitochondrion] + AMP [mitochondrion] + Ile-tRNA(Ile)_C21H32N6O11PR(C5H8O6PR)n [mitochondrion] | several | - | YALI0C10780g | -
2-isopropylmalate synthase | H2O [mitochondrion] + 3-methyl-2-oxobutanoate [mitochondrion] + acetyl-CoA [mitochondrion] + 1.28896 prot_Q6CFF6 [cytoplasm] → H+_p+1 [mitochondrion] + 2-isopropylmalate [mitochondrion] + coenzyme A [mitochondrion] | several | - | YALI0B07447g | -
2-aceto-2-hydroxybutanoate synthase | H+_p+1 [mitochondrion] + 2-oxobutanoate [mitochondrion] + pyruvate [mitochondrion] + 0.169605 prot_Q6CDI5 [cytoplasm] → (S)-2-acetyl-2-hydroxybutanoate [mitochondrion] + carbon dioxide [mitochondrion] | several | - | YALI0C00253g | -
ketol-acid reductoisomerase (2-aceto-2-hydroxybutanoate) | NADPH [mitochondrion] + H+_p+1 [mitochondrion] + (S)-2-acetyl-2-hydroxybutanoate [mitochondrion] + 12.517 prot_Q6CAF8 [cytoplasm] → NADP(+) [mitochondrion] + (2R,3R)-2,3-dihydroxy-3-methylpentanoate [mitochondrion] | several | - | YALI0D03135g | -
dihydroxy-acid dehydratase (2,3-dihydroxy-3-methylpentanoate) | (2R,3R)-2,3-dihydroxy-3-methylpentanoate [mitochondrion] + 7.14982 prot_Q6CAY2 [cytoplasm] → H2O [mitochondrion] + (S)-3-methyl-2-oxopentanoate [mitochondrion] | several | - | YALI0C23408g | -
2-aceto-2-hydroxybutanoate synthase | H+_p+1 [mitochondrion] + 2-oxobutanoate [mitochondrion] + pyruvate [mitochondrion] + 0.0731221 prot_Q6CCG2 [cytoplasm] + 0.169605 prot_Q6CDI5 [cytoplasm] → (S)-2-acetyl-2-hydroxybutanoate [mitochondrion] + carbon dioxide [mitochondrion] | several | - | YALI0C09636g and YALI0C00253g | -
2-oxo-4-methyl-3-carboxypentanoate decarboxylation | H+_p+1 [mitochondrion] + (2S)-2-isopropyl-3-oxosuccinate [mitochondrion] + 0.34153 prot_Q6CAN4 [cytoplasm] → carbon dioxide [mitochondrion] + 4-methyl-2-oxopentanoate [mitochondrion] | several | - | YALI0D01265g | -
acetolactate synthase | H+_p+1 [mitochondrion] + 2 pyruvate [mitochondrion] + 0.169605 prot_Q6CDI5 [cytoplasm] → 2-acetyllactic acid [mitochondrion] + carbon dioxide [mitochondrion] | several | - | YALI0C00253g | -
acetolactate synthase | H+_p+1 [mitochondrion] + 2 pyruvate [mitochondrion] + 0.0731221 prot_Q6CCG2 [cytoplasm] + 0.169605 prot_Q6CDI5 [cytoplasm] → 2-acetyllactic acid [mitochondrion] + carbon dioxide [mitochondrion] | several | - | YALI0C09636g and YALI0C00253g | -
valyl-tRNA synthetase | L-valine [mitochondrion] + tRNA(Val), mitchondrial [mitochondrion] + ATP [mitochondrion] + 0.655356 prot_Q6C109 [cytoplasm] → Val-tRNA(Val)_C20H30N6O11PR(C5H8O6PR)n [mitochondrion] + diphosphate [mitochondrion] + AMP [mitochondrion] | several | - | YALI0F20218g | -
isoleucine transaminase | 2-oxoglutarate + L-isoleucine + 0.0110036 prot_Q6CAN4 → L-glutamate + (S)-3-methyl-2-oxopentanoate | cytoplasm | - | YALI0D01265g | - Closed in the default model.
isoleucyl-tRNA synthetase | ATP + L-isoleucine + tRNA(Ile) + 0.427957 prot_Q6CIA2 → diphosphate + Ile-tRNA(Ile)_C21H32N6O11PR(C5H8O6PR)n + AMP | cytoplasm | - | YALI0A00264g | -
leucine transaminase | 2-oxoglutarate + L-leucine + 0.0131725 prot_Q6CAN4 → L-glutamate + 4-methyl-2-oxopentanoate | cytoplasm | - | YALI0D01265g | - Closed in the default model.
leucyl-tRNA synthetase | ATP + L-leucine + tRNA(Leu) + 0.913178 prot_Q6C4Q2 → diphosphate + Leu-tRNA(Leu)_C21H32N6O11PR(C5H8O6PR)n + AMP | cytoplasm | - | YALI0E24607g | -

Genes: YALI0D01265g, YALI0F20218g, YALI0C00253g, YALI0C09636g, YALI0B01364g, YALI0B07447g, YALI0C23408g, YALI0C00407g, YALI0A00264g, YALI0C10780g, YALI0D03135g, YALI0E24607g, YALI0F02299g